Path2Models BMID000000140243: Carbon fixation in photosynthetic organisms
Organism: Legionella longbeachae serogroup 1 (strain NSW150)
20 reactions and 33 genes.
The model assigns no subsystems; reactions are grouped by the KEGG pathway of their KEGG reaction, so a group may be only a fragment of its pathway. Arrows are two-way because the pipeline did not curate directions.

1. D-fructose-1,6-bisphosphate D-glyceraldehyde-3-phosphate-lyase (glycerone-phosphate-forming), EC 4.1.2.13
   D-fructofuranose 1,6-bisphosphate(4-) <-> D-glyceraldehyde 3-phosphate + glycerone phosphate  (intracellular)
   Genes: LLO_RS13775 [LLO_2717] or MetaCyc_GJAR_2920_MONOMER
   KEGG R01068, R01070

2. D-glyceraldehyde-3-phosphate:NAD+ oxidoreductase (phosphorylating), EC 1.2.1.12, 1.2.1.13, 1.2.1.59
   H(+) + NADH(2-) + 3-phosphonato-D-glyceroyl phosphate(4-) <-> D-glyceraldehyde 3-phosphate + NAD(+) + phosphate  (intracellular)
   Genes: gap [LLO_3262] or MetaCyc_GJAR_3506_MONOMER
   KEGG R01061

3. D-glyceraldehyde-3-phosphate aldose-ketose-isomerase, EC 5.3.1.1
   glycerone phosphate <-> D-glyceraldehyde 3-phosphate  (intracellular)
   Genes: tpiA [LLO_0275] or MetaCyc_GJAR_285_MONOMER
   KEGG R01015

4. Sedoheptulose-7-phosphate:D-glyceraldehyde-3-phosphate glycolaldehyde transferase, EC 2.2.1.1
   sedoheptulose 7-phosphate(2-) + D-glyceraldehyde 3-phosphate <-> D-xylulose 5-phosphate(2-) + D-ribose 5-phosphate  (intracellular)
   Genes: tkt [LLO_3261] or MetaCyc_GJAR_3505_MONOMER
   KEGG R01641

5. D-ribose-5-phosphate aldose-ketose-isomerase, EC 5.3.1.20, 5.3.1.6
   D-ribulose 5-phosphate(2-) <-> D-ribose 5-phosphate  (intracellular)
   Genes: LLO_RS07990 [LLO_1562] or rpiA [LLO_3323] or MetaCyc_GJAR_3568_MONOMER
   KEGG R01056

6. D-Ribulose-5-phosphate 3-epimerase, EC 5.1.3.1
   D-xylulose 5-phosphate(2-) <-> D-ribulose 5-phosphate(2-)  (intracellular)
   Genes: rpe [LLO_0610] or MetaCyc_GJAR_649_MONOMER or MetaCyc_GJAR_2691_MONOMER
   KEGG R01529

7. D-Fructose 6-phosphate:D-glyceraldehyde-3-phosphate glycolaldehyde transferase, EC 2.2.1.1
   D-xylulose 5-phosphate(2-) + D-erythrose 4-phosphate(2-) <-> D-glyceraldehyde 3-phosphate + beta-D-fructofuranose 6-phosphate(2-)  (intracellular)
   Genes: tkt [LLO_3261] or MetaCyc_GJAR_3505_MONOMER
   KEGG R01067, R01830

8. D-glyceraldehyde-3-phosphate:NADP+ oxidoreductase (phosphorylating), EC 1.2.1.13, 1.2.1.59
   H(+) + 3-phosphonato-D-glyceroyl phosphate(4-) + NADPH <-> NADP(+) + D-glyceraldehyde 3-phosphate + phosphate  (intracellular)
   Genes: gap [LLO_3262]
   KEGG R01063

9. (S)-Malate:NADP+ oxidoreductase(oxaloacetate-decarboxylating), EC 1.1.1.38, 1.1.1.39, 1.1.1.40, 4.1.1.3
   CO(2) + pyruvate + NADPH <-> NADP(+) + (S)-malate  (intracellular)
   Genes: LLO_RS12985 [LLO_2561] or MetaCyc_GJAR_451_MONOMER or MetaCyc_GJAR_2748_MONOMER
   KEGG R00216

10. (S)-malate:NAD+ oxidoreductase, EC 1.1.1.299, 1.1.1.37, 1.1.1.38
   H(+) + NADH(2-) + oxaloacetate <-> NAD(+) + (S)-malate  (intracellular)
   Genes: LLO_RS14435 [LLO_2851] or MetaCyc_GJAR_3065_MONOMER
   KEGG R00342

11. (S)-malate:NAD+ oxidoreductase (decarboxylating), EC 1.1.1.38, 1.1.1.39, 1.1.1.40, 4.1.1.3
   NAD(+) + (S)-malate <-> NADH(2-) + CO(2) + pyruvate  (intracellular)
   Genes: LLO_RS02210 [LLO_0429] or LLO_RS03415 [LLO_0659] or LLO_RS05865 [LLO_1147] or LLO_RS12985 [LLO_2561] or MetaCyc_GJAR_451_MONOMER or MetaCyc_GJAR_1227_MONOMER
   KEGG R00214

12. phosphate:oxaloacetate carboxy-lyase (adding phosphate;phosphoenolpyruvate-forming), EC 4.1.1.31
   H(+) + oxaloacetate + phosphate <-> CO(2) + H2O + phosphoenolpyruvate  (intracellular)
   Genes: LLO_RS15090 [LLO_2986]
   KEGG R00345

13. ATP:oxaloacetate carboxy-lyase (transphosphorylating;phosphoenolpyruvate-forming), EC 4.1.1.49
   CO(2) + ADP + phosphoenolpyruvate <-> ATP + oxaloacetate  (intracellular)
   Genes: LLO_RS15090 [LLO_2986] or MetaCyc_GJAR_3214_MONOMER
   KEGG R00341

14. L-Aspartate:2-oxoglutarate aminotransferase, EC 2.6.1.1
   oxaloacetate + L-glutamate <-> 2-oxoglutarate + L-aspartate(1-)  (intracellular)
   Genes: LLO_RS16910 [LLO_3348] or MetaCyc_GJAR_1421_MONOMER or MetaCyc_GJAR_3594_MONOMER
   KEGG R00355

15. L-Alanine:2-oxoglutarate aminotransferase, EC 2.6.1.2
   pyruvate + L-glutamate <-> 2-oxoglutarate + L-alanine zwitterion  (intracellular)
   Genes: ald [LLO_0869]
   KEGG R00258

16. (S)-malate:NADP+ oxidoreductase, EC 1.1.1.299, 1.1.1.82
   H(+) + oxaloacetate + NADPH <-> NADP(+) + (S)-malate  (intracellular)
   Genes: LLO_RS14435 [LLO_2851] or MetaCyc_GJAR_451_MONOMER
   KEGG R00343

17. ATP:pyruvate,phosphate phosphotransferase, EC 2.7.9.1
   pyruvate + ATP + phosphate <-> H(+) + diphosphate(3-) + AMP + phosphoenolpyruvate  (intracellular)
   Genes: MetaCyc_GJAR_2830_MONOMER
   KEGG R00206

18. D-Fructose-1,6-bisphosphate 1-phosphohydrolase, EC 3.1.3.11
   H2O + D-fructofuranose 1,6-bisphosphate(4-) <-> beta-D-fructofuranose 6-phosphate(2-) + phosphate  (intracellular)
   Genes: LLO_RS06310 [LLO_1234]
   KEGG R00762, R04780

19. Sedoheptulose 1,7-bisphosphate D-glyceraldehyde-3-phosphate-lyase, EC 4.1.2.-, 4.1.2.13
   D-erythrose 4-phosphate(2-) + glycerone phosphate <-> sedoheptulose 1,7-bisphosphate(4-)  (intracellular)
   Genes: LLO_RS13775 [LLO_2717]
   KEGG R01829

20. ATP:3-phospho-D-glycerate 1-phosphotransferase, EC 2.7.2.3
   3-phosphonato-D-glyceroyl phosphate(4-) + ADP <-> 3-phospho-D-glycerate + ATP  (intracellular)
   Genes: LLO_RS16475 [LLO_3263] or MetaCyc_GJAR_3507_MONOMER
   KEGG R01512